One subsystem of blankName (saracardoso/Metabolic_Models), a genome-scale metabolic model of Homo sapiens: 32 reactions and 48 genes.

1. MAR00712, EC 1.1.1.42
   isocitrate + NADP+ => AKG + CO2 + NADPH  (peroxisome)
   Genes: IDH1 or IDH2
   Evidence: PMID 15173171, 10521434

2. MAR03992, EC 1.6.2.2
   2 ferricytochrome B5 + NADH => 2 ferrocytochrome B5 + H+ + NAD+  (cytosol)
   Genes: CYB5R4 or CYB5R3 or CYB5R1 or CYB5R2 or CYB5R5
   Evidence: PMID 2500149, 6841358, 7294831, 8143727 Closed in the default model.

3. MAR04228, EC 1.13.11.6
   3-hydroxyanthranilate + O2 => 2-amino-3-carboxymuconate semialdehyde + H+  (cytosol)
   Genes: HAAO
   Evidence: PMID 12007609

4. MAR04263, EC 3.6.1.22
   H2O + NAD+ => AMP + 2 H+ + nicotinamide D-ribonucleotide  (cytosol)
   Genes: NUDT12 Closed in the default model.

5. MAR04259, EC 3.5.1.42
   H2O + nicotinamide D-ribonucleotide => H+ + NH3 + nicotinate ribonucleotide  (cytosol)
   Evidence: PMID 7021549

6. MAR04252, EC 3.1.3.5
   H2O + nicotinate ribonucleotide => nicotinate D-ribonucleoside + Pi  (cytosol)
   Genes: ACP3 or NT5C2 or NT5C1A or NT5C3A or NT5C or NT5E or NT5C3B or RBAK or NT5C1B or NT5M or NT5C1B-RDH14
   Evidence: PMID 11690631, 17405878, 6284244, 7999131

7. MAR04253
   ATP + nicotinate D-ribonucleoside => ADP + H+ + nicotinate ribonucleotide  (cytosol)
   Genes: NMRK2 or NMRK1 Closed in the default model.

8. MAR04254, EC 2.4.2.11
   H+ + nicotinate + PRPP <=> nicotinate ribonucleotide + PPi  (cytosol)
   Genes: NAPRT
   Evidence: PMID 17604275

9. MAR04257, EC 2.7.7.1, 2.7.7.18
   ATP + H+ + nicotinate ribonucleotide => deamido-NAD + PPi  (cytosol)
   Genes: NMNAT2 or NMNAT3 or NMNAT1 Closed in the default model.

10. MAR04255, EC 3.6.1.22, 3.6.1.9
   deamido-NAD + H2O => AMP + 2 H+ + nicotinate ribonucleotide  (cytosol)
   Genes: NUDT12 or ENPP3 or ENPP1
   Evidence: PMID 11579996, 11946484 Closed in the default model.

11. MAR04260, EC 6.3.5.1
   ATP + deamido-NAD + glutamine + H2O => AMP + glutamate + H+ + NAD+ + PPi  (cytosol)
   Genes: NADSYN1
   Evidence: PMID 11947665, 12547821, 2107886 Closed in the default model.

12. MAR04261, EC 6.3.5.1
   ATP + deamido-NAD + NH3 => AMP + NAD+ + PPi  (cytosol)
   Genes: NADSYN1 Closed in the default model.

13. MAR04662, EC 2.4.2.1
   nicotinate D-ribonucleoside + Pi => H+ + nicotinate + ribose-1-phosphate  (cytosol)
   Genes: PNP
   Evidence: PMID 2301, 37803

14. MAR08791, EC 2.4.2.1
   H+ + nicotinamide + ribose-1-phosphate <=> nicotinamide ribonucleoside + Pi  (cytosol)
   Genes: PNP

15. MAR04265, EC 2.7.1.22
   ATP + nicotinamide ribonucleoside => ADP + H+ + nicotinamide D-ribonucleotide  (cytosol)
   Genes: NMRK2 or NMRK1

16. MAR04262, EC 2.4.2.12
   nicotinamide D-ribonucleotide + PPi <=> H+ + nicotinamide + PRPP  (cytosol)
   Genes: NAMPT
   Evidence: PMID 12555668, 1443581, 14612543, 4344987, 6176238

17. MAR07676, EC 2.1.1.1
   nicotinamide + SAM => 1-methylnicotinamide + SAH  (cytosol)
   Genes: NNMT

18. MAR04251, EC 2.4.2.19
   2 H+ + PRPP + quinolinate => CO2 + nicotinate ribonucleotide + PPi  (cytosol)
   Genes: QPRT
   Evidence: PMID 17868694 Closed in the default model.

19. MAR04264, EC 3.1.3.5
   H2O + nicotinamide D-ribonucleotide => nicotinamide ribonucleoside + Pi  (cytosol)
   Genes: ACP3 or NT5C2 or NT5C1A or NT5C3A or NT5C or NT5E or NT5C3B or NT5C1B or NT5M or NT5C1B-RDH14 Closed in the default model.

20. Nicotinamide-Nucleotide Adenylyltransferase, EC 2.7.4.6
   ATP + H+ + nicotinamide D-ribonucleotide => NAD+ + PPi  (cytosol)
   Genes: NMNAT2 or NMNAT3

21. MAR04267, EC 2.7.7.1
   ATP + H+ + nicotinamide D-ribonucleotide => NAD+ + PPi  (mitochondria)
   Genes: NMNAT2 or NMNAT3 or NMNAT1 Closed in the default model.

22. MAR04269, EC 2.7.1.23
   ATP + NAD+ => ADP + H+ + NADP+  (cytosol)
   Genes: NADK or NADK2
   Evidence: PMID 11594753

23. MAR04270, EC 3.1.3.2
   H2O + NADP+ => NAD+ + Pi  (cytosol)
   Genes: ACP3 or ACP5 or ACP4 or ACP1 or PXYLP1 or ACP6 or ACP7 Closed in the default model.

24. MAR04276, EC 2.7.7.1
   ATP + H+ + nicotinate ribonucleotide => deamido-NAD + PPi  (nucleus)
   Genes: NMNAT1 Closed in the default model.

25. MAR04278, EC 6.3.5.1
   ATP + deamido-NAD + NH3 => AMP + NAD+ + PPi  (nucleus)
   Genes: NADSYN1 Closed in the default model.

26. MAR07142, EC 3.2.2.5
   H2O + NAD+ => ADP-ribose + H+ + nicotinamide  (extracellular)
   Genes: CD38 or BST1 Closed in the default model.

27. MAR07143, EC 3.2.2.5
   H2O + NAD+ => ADP-ribose + H+ + nicotinamide  (cytosol)
   Genes: CD38 or BST1 Closed in the default model.

28. MAR07623, EC 2.4.2.31
   [protein]-L-arginine + NAD+ => [protein]-omega-N-(ADP-D-ribosyl)-L-arginine + H+ + nicotinamide  (cytosol)
   Genes: SIRT6 or ART4 or ART1 or ART3 or ART5

29. MAR07625, EC 2.4.2.31
   [protein]-L-arginine + H2O + NAD+ => [protein] + H+ + N(omega)-(ADP-D-ribosyl)-L-arginine + nicotinamide  (cytosol)
   Genes: SIRT6 or ART4 or ART1 or ART3 or ART5

30. MAR07627, EC 3.2.2.5
   H2O + NADP+ => ADP-ribose-2-phosphate + H+ + nicotinamide  (cytosol)
   Genes: CD38 or BST1 Closed in the default model.

31. MAR08788, EC 3.2.2.5
   H2O + NADP+ => ADP-ribose-2-phosphate + H+ + nicotinamide  (extracellular)
   Genes: CD38 or BST1

32. MAR08790, EC 2.7.7.1
   ATP + H+ + nicotinamide D-ribonucleotide => NAD+ + PPi  (nucleus)
   Genes: NMNAT1 Closed in the default model.

Subsystem: Nicotinate and nicotinamide metabolism